Urea cycle in Escherichia coli O121 H19 str MT 2
Subsystem of AGORA2 Escherichia coli O121 H19 str MT 2, a genome-scale metabolic model of Escherichia coli O121 H19 str MT 2, version 2.01. It holds 7 reactions and 10 genes.

reaction | equation | compartment | EC | gene rule | PMID
ACGS: N-acetylglutamate synthase | Acetyl-CoA + L-glutamate → N-acetyl-L-glutamate(2-) + CoA + H+ | cytosol | 2.3.1.1 | 1078031.3.2456_1.peg | -
ACODAr: Acetylornithine deacetylase, reversible | N(2)-acetyl-L-ornithine + H2O ⇌ Acetate + Ornithine | cytosol | 3.5.1.14, 3.5.1.16 | 1078031.3.2306_14.peg or 1078031.3.326.peg or 1078031.3.4714_14.peg or 1078031.3.669_10.peg | -
OCBT: ornithine carbamoyltransferase | Carbamoyl phosphate + Ornithine ⇌ L-citrulline + H+ + phosphate | cytosol | 2.1.3.3 | 1078031.3.4259_21.peg | -
ORNDC: Ornithine Decarboxylase | H+ + Ornithine → CO2 + Putrescine | cytosol | 4.1.1.17 | KES_RS0112835 or KES_RS0123440 | -
SPMS: Spermidine Synthase | S-Adenosylmethioninamine + Putrescine → 5-Methylthioadenosine + H+ + Spermidine | cytosol | 2.5.1.16 | KES_RS0106635 | -
AGPR: N-acetyl-g-glutamyl-phosphate reductase | 2-acetamido-5-oxopentanoate + NADP+ + phosphate ⇌ N-acetyl-L-gamma-glutamyl phosphate(3-) + H+ + NADPH | cytosol | 1.2.1.38 | 1078031.3.914_5.peg | -
G5SADs: L-Glutamate 5-Semialdehyde Dehydratase (Spontaneous) | L-Glutamate 5-semialdehyde → 1-Pyrroline-5-carboxylate + H2O + H+ | cytosol | - | - | -